# Cardiolipin Biosynthesis CL(16:1(9Z)/20:3(11Z,14Z,17Z)/20:3(11Z,14Z,17Z)/14:0) (SMP0641878)

Organism: Rattus norvegicus
Category: Metabolite Pathway / Metabolic
Propagated by homology from SMP0210888

## Summary
Cardiolipin (CL) is an important component of the inner mitochondrial membrane where it constitutes about 20% of the total lipid composition. It is essential for the optimal function of numerous enzymes that are involved in mitochondrial energy metabolism (Wikipedia). Cardiolipin biosynthesis occurs mainly in the mitochondria, but there also exists an alternative synthesis route for CDP-diacylglycerol that takes place in the endoplasmic reticulum. This second route may supplement this pathway. All membrane-localized enzymes are coloured dark green in the image. First, dihydroxyacetone phosphate (or glycerone phosphate) from glycolysis is used by the cytosolic enzyme glycerol-3-phosphate dehydrogenase [NAD(+)] to synthesize sn-glycerol 3-phosphate. Second, the mitochondrial outer membrane enzyme glycerol-3-phosphate acyltransferase esterifies an acyl-group to the sn-1 position of sn-glycerol 3-phosphate to form 1-acyl-sn-glycerol 3-phosphate (lysophosphatidic acid or LPA). Third, the enzyme 1-acyl-sn-glycerol-3-phosphate acyltransferase converts LPA into phosphatidic acid (PA or 1,2-diacyl-sn-glycerol 3-phosphate) by esterifying an acyl-group to the sn-2 position of the glycerol backbone. PA is then transferred to the inner mitochondrial membrane to continue cardiolipin synthesis. Fourth, magnesium-dependent phosphatidate cytidylyltransferase catalyzes the conversion of PA into CDP-diacylglycerol. Fifth, CDP-diacylglycerol--glycerol-3-phosphate 3-phosphatidyltransferase synthesizes phosphatidylglycerophosphate (PGP). Sixth, phosphatidylglycerophosphatase and protein-tyrosine phosphatase dephosphorylates PGP to form phosphatidylglycerol (PG). Last, cardiolipin synthase catalyzes the synthesis of cardiolipin by transferring a phosphatidyl group from a second CDP-diacylglycerol to PG. It requires a divalent metal cation cofactor.

## References
PMID 15057822, PMID 22673903, PMID 15489334, PMID 15632090